Lactobacillus plantarum strain FlyG10.1.9 (Tjmoutinho/Lactobacillus): Transport
Organism: Lactiplantibacillus plantarum
107 reactions and 116 genes.
The model file names no subsystems; reactions are grouped by the subsystem or pathway that their identifiers have in BiGG, VMH, KEGG or MetaCyc, so a group may be only a fragment of its pathway.

1. hydrogenase (ubiquinone-8: 2 protons) (rxn10118_c), EC 1.18.99.1
   2 H+ [cytosol] + H2 [cytosol] + Ubiquinone-8 [cytosol] => 2 H+ [extracellular] + Ubiquinol-8 [cytosol]
   Genes: 1590_._616_._peg_._2350

2. L-methionine R-oxide transport via ABC system (rxn05614_c)
   H2O [cytosol] + ATP [cytosol] + L-methionine R-oxide [extracellular] => ADP [cytosol] + Phosphate [cytosol] + H+ [cytosol] + L-methionine R-oxide [cytosol]
   Genes: (1590_._616_._peg_._1432 or 1590_._616_._peg_._177 or 1590_._616_._peg_._2210) and (1590_._616_._peg_._1434 or 1590_._616_._peg_._178 or 1590_._616_._peg_._2209)

3. Lead (Pb+2) ABC transporter (rxn10344_c)
   H2O [cytosol] + ATP [cytosol] + Pb [cytosol] => ADP [cytosol] + Phosphate [cytosol] + H+ [cytosol] + Pb [extracellular]
   Genes: 1590_._616_._peg_._1093 or 1590_._616_._peg_._2125 or 1590_._616_._peg_._2487

4. glycine transport in/out via proton symport (rxn05582_c), EC 2.A.3.1.-
   Glycine [extracellular] + H+ [extracellular] <=> Glycine [cytosol] + H+ [cytosol]
   Genes: 1590_._616_._peg_._1073 or 1590_._616_._peg_._1255 or 1590_._616_._peg_._241

5. oligopeptide-transporting ATPase (rxn05542_c), EC 3.6.3.23, 3.A.1.5.-
   H2O [cytosol] + ATP [cytosol] + L-alanylglycine [extracellular] => ADP [cytosol] + Phosphate [cytosol] + H+ [cytosol] + L-alanylglycine [cytosol]
   Genes: 1590_._616_._peg_._2085 or 1590_._616_._peg_._2083 or 1590_._616_._peg_._2084 or (1590_._616_._peg_._1563 or 1590_._616_._peg_._1564 or 1590_._616_._peg_._1661 or 1590_._616_._peg_._1726 or 1590_._616_._peg_._1747 or 1590_._616_._peg_._2081 or 1590_._616_._peg_._3338)

6. Dipeptide transport via ABC system (ala-thr) (rxn05545_c), EC 3.A.1.5.-
   H2O [cytosol] + ATP [cytosol] + ala-L-Thr-L [extracellular] => ADP [cytosol] + Phosphate [cytosol] + H+ [cytosol] + ala-L-Thr-L [cytosol]
   Genes: 1590_._616_._peg_._2085 or 1590_._616_._peg_._2083 or 1590_._616_._peg_._2084 or (1590_._616_._peg_._1563 or 1590_._616_._peg_._1564 or 1590_._616_._peg_._1661 or 1590_._616_._peg_._1726 or 1590_._616_._peg_._1747 or 1590_._616_._peg_._2081 or 1590_._616_._peg_._3338)

7. Dipeptide transport via ABC system (ala-glu) (rxn05541_c), EC 3.A.1.5.-
   H2O [cytosol] + ATP [cytosol] + ala-L-glu-L [extracellular] => ADP [cytosol] + Phosphate [cytosol] + H+ [cytosol] + ala-L-glu-L [cytosol]
   Genes: 1590_._616_._peg_._2085 or 1590_._616_._peg_._2083 or 1590_._616_._peg_._2084 or (1590_._616_._peg_._1563 or 1590_._616_._peg_._1564 or 1590_._616_._peg_._1661 or 1590_._616_._peg_._1726 or 1590_._616_._peg_._1747 or 1590_._616_._peg_._2081 or 1590_._616_._peg_._3338)

8. salicin transport via PEP:Pyr PTS (rxn05647_c)
   Phosphoenolpyruvate [cytosol] + Salicin [extracellular] <=> Pyruvate [cytosol] + Salicin-6P [cytosol]
   Genes: (1590_._616_._peg_._2892 or 1590_._616_._peg_._382 or 1590_._616_._peg_._396 or 1590_._616_._peg_._653) and (1590_._616_._peg_._2892 or 1590_._616_._peg_._382 or 1590_._616_._peg_._396 or 1590_._616_._peg_._653) and (1590_._616_._peg_._2892 or 1590_._616_._peg_._382 or 1590_._616_._peg_._396 or 1590_._616_._peg_._653 or 1590_._616_._peg_._808) and 1590_._616_._peg_._2092

9. D-glucosamine transport via PEP:Pyr PTS (rxn05569_c)
   Phosphoenolpyruvate [cytosol] + GLUM [extracellular] <=> Pyruvate [cytosol] + D-Glucosamine phosphate [cytosol]
   Genes: 1590_._616_._peg_._2092

10. D-fructose transport via PEP:Pyr PTS (rxn05560_c)
   Phosphoenolpyruvate [cytosol] + D-Fructose [extracellular] <=> Pyruvate [cytosol] + D-fructose-1-phosphate [cytosol]
   Genes: (1590_._616_._peg_._1052 or 1590_._616_._peg_._386 or 1590_._616_._peg_._387) and (1590_._616_._peg_._1052 or 1590_._616_._peg_._386 or 1590_._616_._peg_._387) and 1590_._616_._peg_._1052 and 1590_._616_._peg_._2092

11. mannitol transport via PEP:Pyr PTS (rxn05617_c)
   Phosphoenolpyruvate [cytosol] + D-Mannitol [extracellular] <=> Pyruvate [cytosol] + D-mannitol-1-phosphate [cytosol]
   Genes: 1590_._616_._peg_._1530 and 1590_._616_._peg_._1533 and 1590_._616_._peg_._1533 and 1590_._616_._peg_._2092

12. maltose transport via PEP:Pyr PTS (rxn05607_c)
   Phosphoenolpyruvate [cytosol] + Maltose [extracellular] <=> Pyruvate [cytosol] + maltose-6-phosphate [cytosol]
   Genes: 1590_._616_._peg_._2092

13. sucrose transport via PEP:Pyr PTS (rxn05655_c)
   Phosphoenolpyruvate [cytosol] + Sucrose [extracellular] <=> Pyruvate [cytosol] + 6-Phosphosucrose [cytosol]
   Genes: (1590_._616_._peg_._1575 or 1590_._616_._peg_._506) and (1590_._616_._peg_._1575 or 1590_._616_._peg_._506) and 1590_._616_._peg_._2092

14. Galactitol transport via PEP:Pyr PTS (rxn05567_c)
   Phosphoenolpyruvate [cytosol] + Dulcose [extracellular] <=> Pyruvate [cytosol] + Galactitol 1-phosphate [cytosol]
   Genes: 1590_._616_._peg_._2092 and 1590_._616_._peg_._414 and 1590_._616_._peg_._415

15. N-Acetyl-D-glucosamine transport via PEP:Pyr PTS (rxn05485_c)
   Phosphoenolpyruvate [cytosol] + N-Acetyl-D-glucosamine [extracellular] <=> Pyruvate [cytosol] + N-Acetyl-D-glucosamine 6-phosphate [cytosol]
   Genes: (1590_._616_._peg_._3020 or 1590_._616_._peg_._3149) and (1590_._616_._peg_._3020 or 1590_._616_._peg_._3149) and 1590_._616_._peg_._2092

16. arbutin transport via PEP:Pyr PTS (rxn05501_c)
   Phosphoenolpyruvate [cytosol] + Ursin [extracellular] <=> Pyruvate [cytosol] + Arbutin-6P [cytosol]
   Genes: (1590_._616_._peg_._2892 or 1590_._616_._peg_._382 or 1590_._616_._peg_._396 or 1590_._616_._peg_._653) and (1590_._616_._peg_._2892 or 1590_._616_._peg_._382 or 1590_._616_._peg_._396 or 1590_._616_._peg_._653) and (1590_._616_._peg_._2892 or 1590_._616_._peg_._382 or 1590_._616_._peg_._396 or 1590_._616_._peg_._653 or 1590_._616_._peg_._808) and 1590_._616_._peg_._2092

17. D-sorbitol transport via PEP:Pyr PTS (rxn10184_c)
   Phosphoenolpyruvate [cytosol] + Sorbitol [extracellular] <=> Pyruvate [cytosol] + Sorbitol 6-phosphate [cytosol]
   Genes: 1590_._616_._peg_._1775 and 1590_._616_._peg_._1778 and 1590_._616_._peg_._2092

18. D-mannose transport via PEP:Pyr PTS (rxn05610_c)
   Phosphoenolpyruvate [cytosol] + D-Mannose [extracellular] <=> Pyruvate [cytosol] + D-mannose-6-phosphate [cytosol]
   Genes: 1590_._616_._peg_._963 or ((1590_._616_._peg_._960 or 1590_._616_._peg_._965) and (1590_._616_._peg_._960 or 1590_._616_._peg_._965) and 1590_._616_._peg_._2092 and 1590_._616_._peg_._964)

19. D-glucose transport via PEP:Pyr PTS (rxn05226_c)
   D-Glucose [extracellular] + Phosphoenolpyruvate [cytosol] <=> Pyruvate [cytosol] + D-glucose-6-phosphate [cytosol]
   Genes: 1590_._616_._peg_._2092

20. trehalose transport via PEP:Pyr PTS (rxn02005_c)
   Phosphoenolpyruvate [cytosol] + TRHL [extracellular] <=> Pyruvate [cytosol] + Trehalose 6-phosphate [cytosol]
   Genes: (1590_._616_._peg_._1507 or 1590_._616_._peg_._1508 or 1590_._616_._peg_._1509 or 1590_._616_._peg_._525) and (1590_._616_._peg_._1507 or 1590_._616_._peg_._1508 or 1590_._616_._peg_._1509 or 1590_._616_._peg_._525) and 1590_._616_._peg_._2092

21. cellobiose transport via PEP:Pyr PTS (rxn05518_c)
   Phosphoenolpyruvate [cytosol] + CELB [extracellular] <=> Pyruvate [cytosol] + cellobiose 6-phoshate [cytosol]
   Genes: ((1590_._616_._peg_._1343 or 1590_._616_._peg_._1348 or 1590_._616_._peg_._1490 or 1590_._616_._peg_._1491 or 1590_._616_._peg_._1905 or 1590_._616_._peg_._2322 or 1590_._616_._peg_._376 or 1590_._616_._peg_._807) and (1590_._616_._peg_._2698 or 1590_._616_._peg_._809)) or (1590_._616_._peg_._1906 or 1590_._616_._peg_._2697 or 1590_._616_._peg_._808)

22. Cadmium-translocating P-type ATPase (rxn05516_c), EC 3.6.3.3, 3.6.3.46, 3.A.3.-.-
   H2O [cytosol] + ATP [cytosol] + Cd2+ [cytosol] => ADP [cytosol] + Phosphate [cytosol] + H+ [cytosol] + Cd2+ [extracellular]
   Genes: 1590_._616_._peg_._1093 or 1590_._616_._peg_._2125 or 1590_._616_._peg_._2487

23. ATP phosphohydrolase (glycerol-3-phosphate-importing) (rxn05158_c), EC 3.6.3.20, 7.6.2.j
   H2O [cytosol] + ATP [cytosol] + Glycerol-3-phosphate [extracellular] => ADP [cytosol] + Phosphate [cytosol] + H+ [cytosol] + Glycerol-3-phosphate [cytosol]
   Genes: 1590_._616_._peg_._865 or 1590_._616_._peg_._866

24. H2Ot5 (rxn05319_c)
   H2O [cytosol] => H2O [extracellular]

25. Na+/glutamate symport (rxn05298_c)
   L-Glutamate [extracellular] + Na+ [extracellular] <=> L-Glutamate [cytosol] + Na+ [cytosol]
   Genes: 1590_._616_._peg_._2423

26. L-arabinose transport via proton symport (rxn05500_c)
   H+ [extracellular] + L-Arabinose [extracellular] <=> H+ [cytosol] + L-Arabinose [cytosol]
   Genes: 1590_._616_._peg_._424

27. oligopeptide-transporting ATPase (rxn05539_c), EC 3.6.3.23, 3.A.1.5.-
   H2O [cytosol] + ATP [cytosol] + Cys-Gly [extracellular] => ADP [cytosol] + Phosphate [cytosol] + H+ [cytosol] + Cys-Gly [cytosol]
   Genes: 1590_._616_._peg_._2085 or 1590_._616_._peg_._2083 or 1590_._616_._peg_._2084 or (1590_._616_._peg_._1563 or 1590_._616_._peg_._1564 or 1590_._616_._peg_._1661 or 1590_._616_._peg_._1726 or 1590_._616_._peg_._1747 or 1590_._616_._peg_._2081 or 1590_._616_._peg_._3338)

28. D-gluconate transport via proton symport, reversible (rxn05571_c)
   H+ [extracellular] + GLCN [extracellular] <=> H+ [cytosol] + GLCN [cytosol]
   Genes: 1590_._616_._peg_._1962

29. Ammonia transport via diffusion (rxn05466_c)
   NH3 [extracellular] <=> NH3 [cytosol]
   Genes: 1590_._616_._peg_._1423

30. iron (II) transport via ABC system (rxn05555_c)
   H2O [cytosol] + ATP [cytosol] + Fe2+ [extracellular] => ADP [cytosol] + Phosphate [cytosol] + H+ [cytosol] + Fe2+ [cytosol]
   Genes: 1590_._616_._peg_._718

31. oligopeptide-transporting ATPase (rxn05535_c), EC 3.6.3.23, 3.A.1.5.-
   H2O [cytosol] + ATP [cytosol] + Gly-Met [extracellular] => ADP [cytosol] + Phosphate [cytosol] + H+ [cytosol] + Gly-Met [cytosol]
   Genes: 1590_._616_._peg_._2085 or 1590_._616_._peg_._2083 or 1590_._616_._peg_._2084 or (1590_._616_._peg_._1563 or 1590_._616_._peg_._1564 or 1590_._616_._peg_._1661 or 1590_._616_._peg_._1726 or 1590_._616_._peg_._1747 or 1590_._616_._peg_._2081 or 1590_._616_._peg_._3338)

32. phosphate-transporting ATPase (rxn05145_c), EC 3.6.3.27, 3.A.1.7.-, 7.3.2.1
   H2O [cytosol] + ATP [cytosol] + Phosphate [extracellular] <=> ADP [cytosol] + 2 Phosphate [cytosol] + H+ [cytosol]
   Genes: (1590_._616_._peg_._3375 or 1590_._616_._peg_._3376) and (1590_._616_._peg_._3379 or 1590_._616_._peg_._3391) and 1590_._616_._peg_._3377 and 1590_._616_._peg_._3378

33. nonpolar-amino-acid-transporting ATPase (rxn05219_c), EC 3.6.3.22
   H2O [cytosol] + ATP [cytosol] + L-Methionine [extracellular] => ADP [cytosol] + Phosphate [cytosol] + L-Methionine [cytosol] + H+ [cytosol]
   Genes: (1590_._616_._peg_._1432 or 1590_._616_._peg_._177 or 1590_._616_._peg_._2210) and (1590_._616_._peg_._1434 or 1590_._616_._peg_._178 or 1590_._616_._peg_._2209)

34. cytochrome oxidase bo3 (ubiquinol-8: 2.5 protons) (rxn10113_c)
   0.5 O2 [cytosol] + 2.5 H+ [cytosol] + Ubiquinol-8 [cytosol] => H2O [cytosol] + 2.5 H+ [extracellular] + Ubiquinone-8 [cytosol]
   Genes: 1590_._616_._peg_._2349 and 1590_._616_._peg_._2350

35. Choline ABC transport (rxn05184_c)
   H2O [cytosol] + ATP [cytosol] + Choline sulfate [extracellular] => ADP [cytosol] + Phosphate [cytosol] + H+ [cytosol] + Choline sulfate [cytosol]
   Genes: 1590_._616_._peg_._45

36. zinc transport via ABC system (rxn05150_c), EC 3.A.1.15.-, 7.2.2.s
   H2O [cytosol] + ATP [cytosol] + Zn2+ [extracellular] => ADP [cytosol] + Phosphate [cytosol] + Zn2+ [cytosol] + H+ [cytosol]
   Genes: 1590_._616_._peg_._1320

37. choline transport via ABC system (rxn05159_c)
   H2O [cytosol] + ATP [cytosol] + Choline [extracellular] => ADP [cytosol] + Phosphate [cytosol] + H+ [cytosol] + Choline [cytosol]
   Genes: 1590_._616_._peg_._45

38. oligopeptide-transporting ATPase (rxn05533_c), EC 3.6.3.23, 3.A.1.5.-
   H2O [cytosol] + ATP [cytosol] + ala-L-asp-L [extracellular] => ADP [cytosol] + Phosphate [cytosol] + H+ [cytosol] + ala-L-asp-L [cytosol]
   Genes: 1590_._616_._peg_._2085 or 1590_._616_._peg_._2083 or 1590_._616_._peg_._2084 or (1590_._616_._peg_._1563 or 1590_._616_._peg_._1564 or 1590_._616_._peg_._1661 or 1590_._616_._peg_._1726 or 1590_._616_._peg_._1747 or 1590_._616_._peg_._2081 or 1590_._616_._peg_._3338)

39. Gly-Phe ABC transporters (rxn12850_c), EC 3.A.1.5.-
   H2O [cytosol] + ATP [cytosol] + Gly-Phe [extracellular] => ADP [cytosol] + Phosphate [cytosol] + H+ [cytosol] + Gly-Phe [cytosol]
   Genes: 1590_._616_._peg_._2085 or 1590_._616_._peg_._2083 or 1590_._616_._peg_._2084 or (1590_._616_._peg_._1563 or 1590_._616_._peg_._1564 or 1590_._616_._peg_._1661 or 1590_._616_._peg_._1726 or 1590_._616_._peg_._1747 or 1590_._616_._peg_._2081 or 1590_._616_._peg_._3338)

40. D-serine transport via proton symport (rxn05649_c), EC 2.A.3.1.-
   H+ [extracellular] + D-Serine [extracellular] <=> H+ [cytosol] + D-Serine [cytosol]
   Genes: 1590_._616_._peg_._1073 or 1590_._616_._peg_._1255 or 1590_._616_._peg_._241

41. SERt2 (rxn05307_c), EC 2.A.42.-.-
   L-Serine [extracellular] + H+ [extracellular] <=> L-Serine [cytosol] + H+ [cytosol]
   Genes: (1590_._616_._peg_._1073 or 1590_._616_._peg_._1255 or 1590_._616_._peg_._241) or 1590_._616_._peg_._2057

42. D-xylose transport in via proton symport (rxn05671_c)
   H+ [extracellular] + Xylose [extracellular] <=> H+ [cytosol] + Xylose [cytosol]
   Genes: 1590_._616_._peg_._424 or (1590_._616_._peg_._1443 or 1590_._616_._peg_._2978)

43. ferrichrome transport via ABC system (rxn05188_c)
   H2O [cytosol] + ATP [cytosol] + Ferrichrome [extracellular] => ADP [cytosol] + Phosphate [cytosol] + H+ [cytosol] + Ferrichrome [cytosol]
   Genes: 1590_._616_._peg_._627

44. D-methionine transport via ABC system (rxn05183_c), EC 7.4.2.j
   H2O [cytosol] + ATP [cytosol] + D-Methionine [extracellular] => ADP [cytosol] + Phosphate [cytosol] + H+ [cytosol] + D-Methionine [cytosol]
   Genes: (1590_._616_._peg_._1432 or 1590_._616_._peg_._177 or 1590_._616_._peg_._2210) and (1590_._616_._peg_._1434 or 1590_._616_._peg_._178 or 1590_._616_._peg_._2209)

45. Butyro-betaine ABC transport (rxn05193_c)
   H2O [cytosol] + ATP [cytosol] + Butyro-betaine [extracellular] => ADP [cytosol] + Phosphate [cytosol] + H+ [cytosol] + Butyro-betaine [cytosol]
   Genes: 1590_._616_._peg_._1404 and 1590_._616_._peg_._1405 and 1590_._616_._peg_._1405

46. Gly-Cys ABC transporters (rxn12848_c), EC 3.A.1.5.-
   H2O [cytosol] + ATP [cytosol] + Gly-Cys [extracellular] => ADP [cytosol] + Phosphate [cytosol] + H+ [cytosol] + Gly-Cys [cytosol]
   Genes: 1590_._616_._peg_._2085 or 1590_._616_._peg_._2083 or 1590_._616_._peg_._2084 or (1590_._616_._peg_._1563 or 1590_._616_._peg_._1564 or 1590_._616_._peg_._1661 or 1590_._616_._peg_._1726 or 1590_._616_._peg_._1747 or 1590_._616_._peg_._2081 or 1590_._616_._peg_._3338)

47. Xanthine ion-coupled transport (rxn05202_c), EC 2.A.40.-.-
   H+ [extracellular] + XAN [extracellular] <=> H+ [cytosol] + XAN [cytosol]
   Genes: 1590_._616_._peg_._2764 or 1590_._616_._peg_._2765

48. oligopeptide-transporting ATPase (rxn05547_c), EC 3.6.3.23, 3.A.1.5.-
   H2O [cytosol] + ATP [cytosol] + Gly-Gln [extracellular] => ADP [cytosol] + Phosphate [cytosol] + H+ [cytosol] + Gly-Gln [cytosol]
   Genes: 1590_._616_._peg_._2085 or 1590_._616_._peg_._2083 or 1590_._616_._peg_._2084 or (1590_._616_._peg_._1563 or 1590_._616_._peg_._1564 or 1590_._616_._peg_._1661 or 1590_._616_._peg_._1726 or 1590_._616_._peg_._1747 or 1590_._616_._peg_._2081 or 1590_._616_._peg_._3338)

49. allantoin transport in via proton symport (rxn05682_c)
   H+ [extracellular] + Allantoin [extracellular] <=> H+ [cytosol] + Allantoin [cytosol]
   Genes: 1590_._616_._peg_._1101

50. riboflavin transport in via proton symport (rxn05645_c)
   H+ [extracellular] + Riboflavin [extracellular] <=> H+ [cytosol] + Riboflavin [cytosol]
   Genes: 1590_._616_._peg_._310

51. D-alanine transport via proton symport (rxn05494_c), EC 2.A.3.1.-
   H+ [extracellular] + D-Alanine [extracellular] <=> H+ [cytosol] + D-Alanine [cytosol]
   Genes: (1590_._616_._peg_._1073 or 1590_._616_._peg_._1255 or 1590_._616_._peg_._241) or (1590_._616_._peg_._1073 or 1590_._616_._peg_._1255 or 1590_._616_._peg_._241)

52. D-galactose transport in via proton symport (rxn05566_c)
   H+ [extracellular] + Galactose [extracellular] <=> H+ [cytosol] + Galactose [cytosol]
   Genes: 1590_._616_._peg_._424

53. cytosine transport in via proton symport (rxn05527_c)
   H+ [extracellular] + Cytosine [extracellular] <=> H+ [cytosol] + Cytosine [cytosol]
   Genes: 1590_._616_._peg_._1101

54. Na+/malate symporter (rxn05207_c)
   L-Malate [extracellular] + Na+ [extracellular] <=> L-Malate [cytosol] + Na+ [cytosol]
   Genes: 1590_._616_._peg_._1233 or 1590_._616_._peg_._1696

55. Maltose permease MAL31 (rxn05605_c), EC 2.A.56.-.-
   H+ [extracellular] + L-Malate [extracellular] <=> H+ [cytosol] + L-Malate [cytosol]
   Genes: 1590_._616_._peg_._1233 or 1590_._616_._peg_._1696

56. Thiamine transporter (rxn09657_c)
   H+ [extracellular] + Thiamin [extracellular] <=> H+ [cytosol] + Thiamin [cytosol]
   Genes: 1590_._616_._peg_._1101

57. L-lactate reversible transport via proton symport (rxn05602_c)
   H+ [extracellular] + L-Lactate [extracellular] <=> H+ [cytosol] + L-Lactate [cytosol]
   Genes: 1590_._616_._peg_._244 or 1590_._616_._peg_._245

58. L-lysine reversible transport via proton symport (rxn09674_c)
   L-Lysine [extracellular] + H+ [extracellular] <=> L-Lysine [cytosol] + H+ [cytosol]
   Genes: 1590_._616_._peg_._2143

59. Glycine betaine transport via ABC system (rxn05181_c), EC 3.A.1.12.-
   H2O [cytosol] + ATP [cytosol] + BET [extracellular] => ADP [cytosol] + Phosphate [cytosol] + H+ [cytosol] + BET [cytosol]
   Genes: (1590_._616_._peg_._1404 and 1590_._616_._peg_._1405 and 1590_._616_._peg_._1405) or 1590_._616_._peg_._1404

60. Gly-Try ABC transporters (rxn12851_c), EC 3.A.1.5.-
   H2O [cytosol] + ATP [cytosol] + Gly-Tyr [extracellular] => ADP [cytosol] + Phosphate [cytosol] + H+ [cytosol] + Gly-Tyr [cytosol]
   Genes: 1590_._616_._peg_._2085 or 1590_._616_._peg_._2083 or 1590_._616_._peg_._2084 or (1590_._616_._peg_._1563 or 1590_._616_._peg_._1564 or 1590_._616_._peg_._1661 or 1590_._616_._peg_._1726 or 1590_._616_._peg_._1747 or 1590_._616_._peg_._2081 or 1590_._616_._peg_._3338)

61. ATP phosphohydrolase (ferric-ion-transporting) (rxn05195_c), EC 3.6.3.30, 7.2.2.e
   H2O [cytosol] + ATP [cytosol] + fe3 [extracellular] => ADP [cytosol] + Phosphate [cytosol] + H+ [cytosol] + fe3 [cytosol]

62. Proton sodium antiport (rxn05209_c)
   H+ [cytosol] + Na+ [extracellular] <=> H+ [extracellular] + Na+ [cytosol]
   Genes: (1590_._616_._peg_._1378 or 1590_._616_._peg_._2416) or (1590_._616_._peg_._2401 or 1590_._616_._peg_._2792 or 1590_._616_._peg_._2908 or 1590_._616_._peg_._3306) or (1590_._616_._peg_._2401 or 1590_._616_._peg_._2792 or 1590_._616_._peg_._2908 or 1590_._616_._peg_._3306)

63. manganese transport in via proton symport (rxn05618_c), EC 2.A.55.-.-
   Mn2+ [extracellular] + H+ [extracellular] => Mn2+ [cytosol] + H+ [cytosol]
   Genes: 1590_._616_._peg_._1501 or 1590_._616_._peg_._2108 or 1590_._616_._peg_._2997

64. cobalt transport in/out via permease (no H+) (rxn10474_c)
   Co2+ [cytosol] <=> Co2+ [extracellular]
   Genes: 1590_._616_._peg_._1842

65. arsenobetaine transport in via ABC system (rxn05504_c)
   H2O [cytosol] + ATP [cytosol] + ARSENOBETAINE [extracellular] => ADP [cytosol] + Phosphate [cytosol] + H+ [cytosol] + ARSENOBETAINE [cytosol]
   Genes: 1590_._616_._peg_._1404 and 1590_._616_._peg_._1405 and 1590_._616_._peg_._1405

66. L-methionine S-oxide transport via ABC system (rxn05613_c)
   H2O [cytosol] + ATP [cytosol] + L-Methionine S-oxide [extracellular] => ADP [cytosol] + Phosphate [cytosol] + H+ [cytosol] + L-Methionine S-oxide [cytosol]
   Genes: (1590_._616_._peg_._1432 or 1590_._616_._peg_._177 or 1590_._616_._peg_._2210) and (1590_._616_._peg_._1434 or 1590_._616_._peg_._178 or 1590_._616_._peg_._2209)

67. Transport of a-ketoglutarate, extracellular (rxn05493_c), EC 2.A.1.6.-
   2-Oxoglutarate [extracellular] + H+ [extracellular] <=> 2-Oxoglutarate [cytosol] + H+ [cytosol]
   Genes: 1590_._616_._peg_._1233 or 1590_._616_._peg_._1696

68. Mercury (Hg+2) ABC transporter (rxn10343_c)
   H2O [cytosol] + ATP [cytosol] + Hg2+ [cytosol] => ADP [cytosol] + Phosphate [cytosol] + H+ [cytosol] + Hg2+ [extracellular]
   Genes: 1590_._616_._peg_._1093 or 1590_._616_._peg_._2125 or 1590_._616_._peg_._2487

69. oligopeptide-transporting ATPase (rxn05544_c), EC 3.6.3.23, 3.A.1.5.-
   H2O [cytosol] + ATP [cytosol] + Ala-Leu [extracellular] => ADP [cytosol] + Phosphate [cytosol] + H+ [cytosol] + Ala-Leu [cytosol]
   Genes: 1590_._616_._peg_._2085 or 1590_._616_._peg_._2083 or 1590_._616_._peg_._2084 or (1590_._616_._peg_._1563 or 1590_._616_._peg_._1564 or 1590_._616_._peg_._1661 or 1590_._616_._peg_._1726 or 1590_._616_._peg_._1747 or 1590_._616_._peg_._2081 or 1590_._616_._peg_._3338)

70. oligopeptide-transporting ATPase (rxn05537_c), EC 3.6.3.23
   H2O [cytosol] + ATP [cytosol] + gly-asp-L [extracellular] => ADP [cytosol] + Phosphate [cytosol] + H+ [cytosol] + gly-asp-L [cytosol]
   Genes: 1590_._616_._peg_._2085 or 1590_._616_._peg_._2083 or 1590_._616_._peg_._2084 or (1590_._616_._peg_._1563 or 1590_._616_._peg_._1564 or 1590_._616_._peg_._1661 or 1590_._616_._peg_._1726 or 1590_._616_._peg_._1747 or 1590_._616_._peg_._2081 or 1590_._616_._peg_._3338)

71. Citrate transport via succinate antiport (rxn10150_c)
   Succinate [cytosol] + Citrate [extracellular] <=> Succinate [extracellular] + Citrate [cytosol]
   Genes: 1590_._616_._peg_._1221

72. cytochrome oxidase bd (menaquinol-8: 2 protons) (rxn10806_c)
   0.5 O2 [cytosol] + 2 H+ [cytosol] + Menaquinol 8 [cytosol] => H2O [cytosol] + 2 H+ [extracellular] + Menaquinone 8 [cytosol]
   Genes: 1590_._616_._peg_._2350 or 1590_._616_._peg_._2349

73. monosaccharide-transporting ATPase (rxn05160_c), EC 3.6.3.17
   H2O [cytosol] + ATP [cytosol] + D-Ribose [extracellular] => ADP [cytosol] + Phosphate [cytosol] + H+ [cytosol] + D-Ribose [cytosol]
   Genes: 1590_._616_._peg_._1771

74. Hypoxanthine ion-coupled transport (rxn05201_c)
   H+ [extracellular] + HYXN [extracellular] <=> H+ [cytosol] + HYXN [cytosol]
   Genes: 1590_._616_._peg_._2762 or 1590_._616_._peg_._2857

75. Crotono-betaine ABC transport (rxn05192_c)
   H2O [cytosol] + ATP [cytosol] + crotonobetaine [extracellular] => ADP [cytosol] + Phosphate [cytosol] + H+ [cytosol] + crotonobetaine [cytosol]
   Genes: 1590_._616_._peg_._1404 and 1590_._616_._peg_._1405 and 1590_._616_._peg_._1405

76. Dipeptide transport via ABC system (gly-pro-L) (rxn05538_c), EC 3.A.1.5.-
   H2O [cytosol] + ATP [cytosol] + gly-pro-L [extracellular] => ADP [cytosol] + Phosphate [cytosol] + H+ [cytosol] + gly-pro-L [cytosol]
   Genes: 1590_._616_._peg_._2085 or 1590_._616_._peg_._2083 or 1590_._616_._peg_._2084 or (1590_._616_._peg_._1563 or 1590_._616_._peg_._1564 or 1590_._616_._peg_._1661 or 1590_._616_._peg_._1726 or 1590_._616_._peg_._1747 or 1590_._616_._peg_._2081 or 1590_._616_._peg_._3338)

77. Gly-Leu ABC transporters (rxn12849_c), EC 3.A.1.5.-
   H2O [cytosol] + ATP [cytosol] + Gly-Leu [extracellular] => ADP [cytosol] + Phosphate [cytosol] + H+ [cytosol] + Gly-Leu [cytosol]
   Genes: 1590_._616_._peg_._2085 or 1590_._616_._peg_._2083 or 1590_._616_._peg_._2084 or (1590_._616_._peg_._1563 or 1590_._616_._peg_._1564 or 1590_._616_._peg_._1661 or 1590_._616_._peg_._1726 or 1590_._616_._peg_._1747 or 1590_._616_._peg_._2081 or 1590_._616_._peg_._3338)

78. Biotin ABC transporter (rxn05223_c)
   H2O [cytosol] + ATP [cytosol] + BIOT [extracellular] => ADP [cytosol] + Phosphate [cytosol] + H+ [cytosol] + BIOT [cytosol]
   Genes: 1590_._616_._peg_._1438

79. ABC-type manganese permease complex (rxn05149_c), EC 3.6.3.35, 3.A.1.15.-, 7.2.2.c
   H2O [cytosol] + ATP [cytosol] + Mn2+ [extracellular] => ADP [cytosol] + Phosphate [cytosol] + Mn2+ [cytosol] + H+ [cytosol]
   Genes: 1590_._616_._peg_._1227 and 1590_._616_._peg_._1228 and 1590_._616_._peg_._1229

80. O2 transport via diffusion (rxn05468_c)
   O2 [extracellular] <=> O2 [cytosol]

81. Dipeptide transport via ABC system (gly-glu) (rxn05534_c)
   H2O [cytosol] + ATP [cytosol] + gly-glu-L [extracellular] => ADP [cytosol] + Phosphate [cytosol] + H+ [cytosol] + gly-glu-L [cytosol]
   Genes: 1590_._616_._peg_._2085 or 1590_._616_._peg_._2083 or 1590_._616_._peg_._2084 or (1590_._616_._peg_._1563 or 1590_._616_._peg_._1564 or 1590_._616_._peg_._1661 or 1590_._616_._peg_._1726 or 1590_._616_._peg_._1747 or 1590_._616_._peg_._2081 or 1590_._616_._peg_._3338)

82. oligopeptide-transporting ATPase (rxn05540_c), EC 3.6.3.23, 3.A.1.5.-
   H2O [cytosol] + ATP [cytosol] + Ala-Gln [extracellular] => ADP [cytosol] + Phosphate [cytosol] + H+ [cytosol] + Ala-Gln [cytosol]
   Genes: 1590_._616_._peg_._2085 or 1590_._616_._peg_._2083 or 1590_._616_._peg_._2084 or (1590_._616_._peg_._1563 or 1590_._616_._peg_._1564 or 1590_._616_._peg_._1661 or 1590_._616_._peg_._1726 or 1590_._616_._peg_._1747 or 1590_._616_._peg_._2081 or 1590_._616_._peg_._3338)

83. Uracil permease (rxn05197_c), EC 2.A.40.-.-
   H+ [extracellular] + Uracil [extracellular] <=> H+ [cytosol] + Uracil [cytosol]
   Genes: 1590_._616_._peg_._1101 or 1590_._616_._peg_._2228

84. ATP phosphohydrolase (polar-amino-acid-importing) (rxn05155_c), EC 3.6.3.21, 7.4.2.1
   H2O [cytosol] + ATP [cytosol] + L-Glutamine [extracellular] => ADP [cytosol] + Phosphate [cytosol] + L-Glutamine [cytosol] + H+ [cytosol]
   Genes: 1590_._616_._peg_._2886

85. Dipeptide transport via ABC system (met-ala) (rxn05536_c), EC 3.A.1.5.-
   H2O [cytosol] + ATP [cytosol] + met-L-ala-L [extracellular] => ADP [cytosol] + Phosphate [cytosol] + H+ [cytosol] + met-L-ala-L [cytosol]
   Genes: 1590_._616_._peg_._2085 or 1590_._616_._peg_._2083 or 1590_._616_._peg_._2084 or (1590_._616_._peg_._1563 or 1590_._616_._peg_._1564 or 1590_._616_._peg_._1661 or 1590_._616_._peg_._1726 or 1590_._616_._peg_._1747 or 1590_._616_._peg_._2081 or 1590_._616_._peg_._3338)

86. Dipeptide transport via ABC system (gly-asn) (rxn05546_c), EC 3.A.1.5.-
   H2O [cytosol] + ATP [cytosol] + gly-asn-L [extracellular] => ADP [cytosol] + Phosphate [cytosol] + H+ [cytosol] + gly-asn-L [cytosol]
   Genes: 1590_._616_._peg_._2085 or 1590_._616_._peg_._2083 or 1590_._616_._peg_._2084 or (1590_._616_._peg_._1563 or 1590_._616_._peg_._1564 or 1590_._616_._peg_._1661 or 1590_._616_._peg_._1726 or 1590_._616_._peg_._1747 or 1590_._616_._peg_._2081 or 1590_._616_._peg_._3338)

87. Potassium uptake (rxn05206_c), EC 1.A.1.-.-
   K+ [extracellular] <=> K+ [cytosol]
   Genes: 1590_._616_._peg_._1274

88. oligopeptide-transporting ATPase (rxn05543_c), EC 3.6.3.23, 3.A.1.5.-
   H2O [cytosol] + ATP [cytosol] + Ala-His [extracellular] => ADP [cytosol] + Phosphate [cytosol] + H+ [cytosol] + Ala-His [cytosol]
   Genes: 1590_._616_._peg_._2085 or 1590_._616_._peg_._2083 or 1590_._616_._peg_._2084 or (1590_._616_._peg_._1563 or 1590_._616_._peg_._1564 or 1590_._616_._peg_._1661 or 1590_._616_._peg_._1726 or 1590_._616_._peg_._1747 or 1590_._616_._peg_._2081 or 1590_._616_._peg_._3338)

89. thiamine transport via ABC system (rxn05177_c), EC 7.6.2.p
   H2O [cytosol] + ATP [cytosol] + Thiamin [extracellular] => ADP [cytosol] + Phosphate [cytosol] + H+ [cytosol] + Thiamin [cytosol]
   Genes: 1590_._616_._peg_._1545 and 1590_._616_._peg_._1546

90. CO2 transporter via diffusion (rxn05467_c)
   CO2 [extracellular] <=> CO2 [cytosol]

91. NMN permease (rxn10181_c)
   Nicotinamide ribonucleotide [extracellular] => Nicotinamide ribonucleotide [cytosol]

92. sulfate transport in via proton symport (rxn05651_c), EC 2.A.53.-.-
   Sulfate [extracellular] + H+ [extracellular] => Sulfate [cytosol] + H+ [cytosol]

93. Pantothenate sodium symporter (rxn10180_c)
   PAN [extracellular] + Na+ [extracellular] => PAN [cytosol] + Na+ [cytosol]

94. Octadecanoate transport via proton symport (rxn10161_c)
   H+ [extracellular] + ocdca [extracellular] => H+ [cytosol] + ocdca [cytosol]

95. ATP-dependent permease AUS1 (rxn12860_c)
   Lanosterol [extracellular] => Lanosterol [cytosol]

96. Branched chain amino acid:H+ symporter (Isoleucine) (rxn05244_c)
   H+ [extracellular] + L-Isoleucine [extracellular] => H+ [cytosol] + L-Isoleucine [cytosol]

97. folate transport via proton simport (rxn05255_c)
   H+ [extracellular] + Folate [extracellular] => H+ [cytosol] + Folate [cytosol]

98. L-valine transport in via proton symport (rxn05669_c)
   H+ [extracellular] + L-Valine [extracellular] => H+ [cytosol] + L-Valine [cytosol]

99. calcium transport in/out via proton antiporter (rxn05514_c), EC 2.A.19.-.-
   Ca2+ [extracellular] + H+ [cytosol] => Ca2+ [cytosol] + H+ [extracellular]

100. Heme transport via ABC system (rxn05148_c)
   H2O [cytosol] + ATP [cytosol] + Heme [extracellular] => ADP [cytosol] + Phosphate [cytosol] + Heme [cytosol] + H+ [cytosol]

101. spermidine transport via ABC system (rxn05175_c), EC 3.6.3.31
   H2O [cytosol] + ATP [cytosol] + Spermidine [extracellular] => ADP [cytosol] + Phosphate [cytosol] + H+ [cytosol] + Spermidine [cytosol]

102. Menaquinone transport (rxn12664_c)
   Menaquinone 7 [extracellular] => Menaquinone 7 [cytosol]

103. chlorideion transport out via diffusion (rxn10473_c)
   Cl- [extracellular] => Cl- [cytosol]

104. Copper transport via ABC system (rxn10481_c)
   H2O [cytosol] + ATP [cytosol] + Cu2+ [extracellular] => ADP [cytosol] + Phosphate [cytosol] + Cu2+ [cytosol] + H+ [cytosol]
   Genes: 1590_._616_._peg_._1093 or 1590_._616_._peg_._2125 or 1590_._616_._peg_._2487

105. Copper-transporting ATPase (rxn05528_c), EC 3.6.3.-, 3.6.3.4, 3.A.3.-.-
   H2O [cytosol] + ATP [cytosol] + Cu2+ [cytosol] => ADP [cytosol] + Phosphate [cytosol] + Cu2+ [extracellular] + H+ [cytosol]
   Genes: 1590_._616_._peg_._1093 or 1590_._616_._peg_._2125 or 1590_._616_._peg_._2487

106. Mg2+-importing ATPase (rxn10571_c), EC 3.6.3.2, 7.2.2.m
   H2O [cytosol] + ATP [cytosol] + Mg [extracellular] => ADP [cytosol] + Phosphate [cytosol] + H+ [cytosol] + Mg [cytosol]

107. magnesium transport in/out via permease (no H+) (rxn05616_c), EC 1.A.35.-.-
   Mg [cytosol] <=> Mg [extracellular]
   Genes: 1590_._616_._peg_._1842

Genes: 1590_._616_._peg_._2350, 1590_._616_._peg_._1432, 1590_._616_._peg_._177, 1590_._616_._peg_._2210, 1590_._616_._peg_._1434, 1590_._616_._peg_._178, 1590_._616_._peg_._2209, 1590_._616_._peg_._1093, 1590_._616_._peg_._2125, 1590_._616_._peg_._2487, 1590_._616_._peg_._1073, 1590_._616_._peg_._1255, 1590_._616_._peg_._241, 1590_._616_._peg_._2085, 1590_._616_._peg_._2083, 1590_._616_._peg_._2084, 1590_._616_._peg_._1563, 1590_._616_._peg_._1564, 1590_._616_._peg_._1661, 1590_._616_._peg_._1726, 1590_._616_._peg_._1747, 1590_._616_._peg_._2081, 1590_._616_._peg_._3338, 1590_._616_._peg_._2892, 1590_._616_._peg_._382, 1590_._616_._peg_._396, 1590_._616_._peg_._653, 1590_._616_._peg_._808, 1590_._616_._peg_._2092, 1590_._616_._peg_._1052, 1590_._616_._peg_._386, 1590_._616_._peg_._387, 1590_._616_._peg_._865, 1590_._616_._peg_._866, 1590_._616_._peg_._2423, 1590_._616_._peg_._424, 1590_._616_._peg_._1530, 1590_._616_._peg_._1533, 1590_._616_._peg_._1962, 1590_._616_._peg_._1423, 1590_._616_._peg_._718, 1590_._616_._peg_._3375, 1590_._616_._peg_._3376, 1590_._616_._peg_._3379, 1590_._616_._peg_._3391, 1590_._616_._peg_._3377, 1590_._616_._peg_._3378, 1590_._616_._peg_._2349, 1590_._616_._peg_._45, 1590_._616_._peg_._1320, 1590_._616_._peg_._1575, 1590_._616_._peg_._506, 1590_._616_._peg_._414, 1590_._616_._peg_._415, 1590_._616_._peg_._2057, 1590_._616_._peg_._1443, 1590_._616_._peg_._2978, 1590_._616_._peg_._627, 1590_._616_._peg_._3020, 1590_._616_._peg_._3149, 1590_._616_._peg_._1404, 1590_._616_._peg_._1405, 1590_._616_._peg_._2764, 1590_._616_._peg_._2765, 1590_._616_._peg_._1101, 1590_._616_._peg_._310, 1590_._616_._peg_._1775, 1590_._616_._peg_._1778, 1590_._616_._peg_._1233, 1590_._616_._peg_._1696, 1590_._616_._peg_._963, 1590_._616_._peg_._960, 1590_._616_._peg_._965, 1590_._616_._peg_._964, 1590_._616_._peg_._244, 1590_._616_._peg_._245, 1590_._616_._peg_._2143, 1590_._616_._peg_._1378, 1590_._616_._peg_._2416, 1590_._616_._peg_._2401, 1590_._616_._peg_._2792, 1590_._616_._peg_._2908, 1590_._616_._peg_._3306, 1590_._616_._peg_._1501, 1590_._616_._peg_._2108, 1590_._616_._peg_._2997, 1590_._616_._peg_._1842, 1590_._616_._peg_._1221, 1590_._616_._peg_._1507, 1590_._616_._peg_._1508, 1590_._616_._peg_._1509, 1590_._616_._peg_._525, 1590_._616_._peg_._1771, 1590_._616_._peg_._2762, 1590_._616_._peg_._2857, 1590_._616_._peg_._1438, 1590_._616_._peg_._1227, 1590_._616_._peg_._1228, 1590_._616_._peg_._1229, 1590_._616_._peg_._2228, 1590_._616_._peg_._2886, 1590_._616_._peg_._1274, 1590_._616_._peg_._1545, 1590_._616_._peg_._1546, 1590_._616_._peg_._1343, 1590_._616_._peg_._1348, 1590_._616_._peg_._1490, 1590_._616_._peg_._1491, 1590_._616_._peg_._1905, 1590_._616_._peg_._2322, 1590_._616_._peg_._376, 1590_._616_._peg_._807, 1590_._616_._peg_._2698, 1590_._616_._peg_._809, 1590_._616_._peg_._1906, 1590_._616_._peg_._2697